Synthesis and degradation of ketone bodies in Rhizobium leguminosarum
Subsystem of Rhizobium_leguminosarum_2A1_SEED_model (elenagasl/regolith-fertilization-models), a genome-scale metabolic model of Rhizobium leguminosarum. It holds 3 reactions and 8 genes.
The model file names no subsystems; reactions are grouped by the subsystem or pathway that their identifiers have in BiGG, VMH, KEGG or MetaCyc, so a group may be only a fragment of its pathway.

- NAD + (R)-3-Hydroxybutanoate <=> NADH + H+ + Acetoacetate in the cytosol_0. 3 Hydroxybutanoate NAD plus oxidoreductase (EC 1.1.1.30), encoded by fig|384.1066.peg.5334 or fig|384.1066.peg.6449 or fig|384.1066.peg.3024.
- Succinyl-CoA + Acetoacetate <=> Succinate + Acetoacetyl-CoA in the cytosol_0. succinyl CoA acetoacetate CoA transferase (EC 2.8.3.5), encoded by fig|384.1066.peg.7645 or (fig|384.1066.peg.7647 or fig|384.1066.peg.7646).
- HMG-CoA <=> Acetyl-CoA + Acetoacetate in the cytosol_0. S 3 hydroxy 3 methylglutaryl CoA acetoacetate lyase acetyl CoA forming (EC 4.1.3.4), encoded by fig|384.1066.peg.238 or fig|384.1066.peg.7639.